GCA_001025215.1 (dienerlab/2026_strain_course), a genome-scale metabolic model of an organism or community that the file does not name: subsystems with one or two reactions (part 2 of 2)

D-xylose degradation IV
- 2-Dehydro-3-deoxy-D-xylonate <-> Pyruvate + Glycolaldehyde in the cytosol. 2-dehydro-3-deoxy-D-pentonate glycolaldehyde-lyase (pyruvate-forming) (EC 4.1.2.28), encoded by AP012330_1_1758.
- 2-Dehydro-3-deoxy-L-pentonate <-> Pyruvate + Glycolaldehyde in the cytosol. 2-dehydro-3-deoxy-L-pentonate glycolaldehyde-lyase (pyruvate-forming) (EC 4.1.2.28), encoded by AP012330_1_1758.

3-dehydroquinate biosynthesis I
- H2O + Phosphoenolpyruvate + D-Erythrose4-phosphate -> Phosphate + DAHP in the cytosol. Phosphoenolpyruvate:D-erythrose-4-phosphate C-(1-carboxyvinyl)transferase (phosphate hydrolysing, 2-carboxy-2-oxoethyl-forming) (EC 2.5.1.54), encoded by AP012330_1_273 or AP012330_1_274.
- DAHP -> Phosphate + 5-Dehydroquinate in the cytosol. 2-Dehydro-3-deoxy-D-arabino-heptonate 7-phosphate phosphate-lyase (cyclyzing) (EC 4.2.3.4), encoded by AP012330_1_794.

propanoyl CoA degradation I
- ATP + H2CO3 + Propionyl-CoA -> Phosphate + H+ + ADP + D-methylmalonyl-CoA in the cytosol. Propanoyl-CoA:carbon-dioxide ligase (ADP-forming) (EC 6.4.1.3), encoded by AP012330_1_256 and AP012330_1_257.
- 4 H+ + ATP + H2CO3 + Butyryl-CoA -> Phosphate + ADP + Ethylmalonyl-CoA in the cytosol. butanoyl-CoA:carbon-dioxide ligase (ADP-forming) (EC 6.4.1.3), encoded by AP012330_1_256 and AP012330_1_257.

oxalate degradation VI
- H+ + Oxalyl-CoA -> CO2 + Formyl-CoA in the cytosol. oxalyl-CoA carboxy-lyase (formyl-CoA-forming) (EC 4.1.1.8), encoded by AP012330_1_1579.

L-lysine biosynthesis V
- 2-Oxoglutarate + L-2-Aminoadipate <-> L-Glutamate + 2-Oxoadipate in the cytosol. L-2-Aminoadipate:2-oxoglutarate aminotransferase (EC 2.6.1.39), encoded by AP012330_1_247.
- L-Glutamate + C-terminal-L-glutamyl-gamma-L-alpha-aminoadipate semialdehyde(2-) <-> 2-Oxoglutarate + C-terminal-gamma-L-glutamyl-L-lysine group in the cytosol. LysW-gamma-L-lysine:2-oxoglutarate 6-aminotransferase (EC 2.6.1.118), encoded by AP012330_1_1035.

coumarins biosynthesis (engineered)
- S-Adenosyl-L-methionine + Caffeoyl-CoA <-> H+ + S-Adenosyl-homocysteine + Feruloyl-CoA in the cytosol. S-Adenosyl-L-methionine:caffeoyl-CoA 3-O-methyltransferase (EC 2.1.1.104), encoded by AP012330_1_650.
- S-Adenosyl-L-methionine + 5-Hydroxyferuloyl-CoA <-> 2 H+ + S-Adenosyl-homocysteine + Sinapoyl-CoA in the cytosol. S-adenosyl-L-methionine:caffeoyl-CoA 3-O-methyltransferase (EC 2.1.1.104), encoded by AP012330_1_650.

Entner-Doudoroff shunt
- 6-Phospho-D-gluconate -> H2O + 2-Keto-3-deoxy-6-phosphogluconate in the cytosol. 6-Phospho-D-gluconate hydro-lyase(2-dehydro-3-deoxy-6-phospho-D-gluconate-forming) (EC 4.2.1.12), encoded by AP012330_1_585.
- 6-Phospho-D-gluconate -> H2O + 2-Dehydro-3-deoxy-D-galactonate 6-phosphate in the cytosol. 6-Phospho-D-gluconate hydro-lyase(2-dehydro-3-deoxy-6-phospho-D-gluconate-forming) (EC 4.2.1.12), encoded by AP012330_1_585.

pyrimidine deoxyribonucleosides salvage
- 5-10-Methylenetetrahydrofolate + dUMP -> Dihydrofolate + dTMP in the cytosol. 5,10-Methylenetetrahydrofolate:dUMP C-methyltransferase (EC 2.1.1.45), encoded by AP012330_1_404.
- 5-10-Methylenetetrahydrofolate + dUMP + FMNH2 <-> H+ + FMN + Tetrahydrofolate + dTMP in the cytosol. TMDSf (EC 2.1.1.45), encoded by AP012330_1_404.

dTDP-D-forosamine biosynthesis
- Glucose-1-phosphate + TTP <-> PPi + dTDPglucose in the cytosol. dTTP:alpha-D-glucose-1-phosphate thymidylyltransferase (EC 2.7.7.24), encoded by AP012330_1_1637.
- dTDPglucose -> H2O + dTDP-4-oxo-6-deoxy-D-glucose in the cytosol. dTDPglucose 4,6-hydro-lyase (EC 4.2.1.46), encoded by AP012330_1_1625 or AP012330_1_1635.

dTDP-D-desosamine biosynthesis
- Glucose-1-phosphate + TTP <-> PPi + dTDPglucose in the cytosol. dTTP:alpha-D-glucose-1-phosphate thymidylyltransferase (EC 2.7.7.24), encoded by AP012330_1_1637.
- dTDPglucose -> H2O + dTDP-4-oxo-6-deoxy-D-glucose in the cytosol. dTDPglucose 4,6-hydro-lyase (EC 4.2.1.46), encoded by AP012330_1_1625 or AP012330_1_1635.

dTDP-3-acetamido-alpha-D-fucose biosynthesis
- Glucose-1-phosphate + TTP <-> PPi + dTDPglucose in the cytosol. dTTP:alpha-D-glucose-1-phosphate thymidylyltransferase (EC 2.7.7.24), encoded by AP012330_1_1637.
- dTDPglucose -> H2O + dTDP-4-oxo-6-deoxy-D-glucose in the cytosol. dTDPglucose 4,6-hydro-lyase (EC 4.2.1.46), encoded by AP012330_1_1625 or AP012330_1_1635.

dTDP-D-olivose, dTDP-D-oliose and dTDP-D-mycarose biosynthesis
- Glucose-1-phosphate + TTP <-> PPi + dTDPglucose in the cytosol. dTTP:alpha-D-glucose-1-phosphate thymidylyltransferase (EC 2.7.7.24), encoded by AP012330_1_1637.
- dTDPglucose -> H2O + dTDP-4-oxo-6-deoxy-D-glucose in the cytosol. dTDPglucose 4,6-hydro-lyase (EC 4.2.1.46), encoded by AP012330_1_1625 or AP012330_1_1635.

dTDP-L-olivose biosynthesis
- Glucose-1-phosphate + TTP <-> PPi + dTDPglucose in the cytosol. dTTP:alpha-D-glucose-1-phosphate thymidylyltransferase (EC 2.7.7.24), encoded by AP012330_1_1637.
- dTDPglucose -> H2O + dTDP-4-oxo-6-deoxy-D-glucose in the cytosol. dTDPglucose 4,6-hydro-lyase (EC 4.2.1.46), encoded by AP012330_1_1625 or AP012330_1_1635.

dTDP-L-mycarose biosynthesis
- Glucose-1-phosphate + TTP <-> PPi + dTDPglucose in the cytosol. dTTP:alpha-D-glucose-1-phosphate thymidylyltransferase (EC 2.7.7.24), encoded by AP012330_1_1637.
- dTDPglucose -> H2O + dTDP-4-oxo-6-deoxy-D-glucose in the cytosol. dTDPglucose 4,6-hydro-lyase (EC 4.2.1.46), encoded by AP012330_1_1625 or AP012330_1_1635.

dTDP-L-megosamine biosynthesis
- Glucose-1-phosphate + TTP <-> PPi + dTDPglucose in the cytosol. dTTP:alpha-D-glucose-1-phosphate thymidylyltransferase (EC 2.7.7.24), encoded by AP012330_1_1637.
- dTDPglucose -> H2O + dTDP-4-oxo-6-deoxy-D-glucose in the cytosol. dTDPglucose 4,6-hydro-lyase (EC 4.2.1.46), encoded by AP012330_1_1625 or AP012330_1_1635.

dTDP-4-O-demethyl-beta-L-noviose biosynthesis
- Glucose-1-phosphate + TTP <-> PPi + dTDPglucose in the cytosol. dTTP:alpha-D-glucose-1-phosphate thymidylyltransferase (EC 2.7.7.24), encoded by AP012330_1_1637.
- dTDPglucose -> H2O + dTDP-4-oxo-6-deoxy-D-glucose in the cytosol. dTDPglucose 4,6-hydro-lyase (EC 4.2.1.46), encoded by AP012330_1_1625 or AP012330_1_1635.

dTDP-D-beta-fucofuranose biosynthesis
- Glucose-1-phosphate + TTP <-> PPi + dTDPglucose in the cytosol. dTTP:alpha-D-glucose-1-phosphate thymidylyltransferase (EC 2.7.7.24), encoded by AP012330_1_1637.
- dTDPglucose -> H2O + dTDP-4-oxo-6-deoxy-D-glucose in the cytosol. dTDPglucose 4,6-hydro-lyase (EC 4.2.1.46), encoded by AP012330_1_1625 or AP012330_1_1635.

dTDP-N-acetylviosamine biosynthesis
- Glucose-1-phosphate + TTP <-> PPi + dTDPglucose in the cytosol. dTTP:alpha-D-glucose-1-phosphate thymidylyltransferase (EC 2.7.7.24), encoded by AP012330_1_1637.
- dTDPglucose -> H2O + dTDP-4-oxo-6-deoxy-D-glucose in the cytosol. dTDPglucose 4,6-hydro-lyase (EC 4.2.1.46), encoded by AP012330_1_1625 or AP012330_1_1635.

dTDP-3-acetamido-3,6-dideoxy-alpha-D-glucose biosynthesis
- Glucose-1-phosphate + TTP <-> PPi + dTDPglucose in the cytosol. dTTP:alpha-D-glucose-1-phosphate thymidylyltransferase (EC 2.7.7.24), encoded by AP012330_1_1637.
- dTDPglucose -> H2O + dTDP-4-oxo-6-deoxy-D-glucose in the cytosol. dTDPglucose 4,6-hydro-lyase (EC 4.2.1.46), encoded by AP012330_1_1625 or AP012330_1_1635.

dTDP-6-deoxy-alpha-D-allose biosynthesis
- Glucose-1-phosphate + TTP <-> PPi + dTDPglucose in the cytosol. dTTP:alpha-D-glucose-1-phosphate thymidylyltransferase (EC 2.7.7.24), encoded by AP012330_1_1637.
- dTDPglucose -> H2O + dTDP-4-oxo-6-deoxy-D-glucose in the cytosol. dTDPglucose 4,6-hydro-lyase (EC 4.2.1.46), encoded by AP012330_1_1625 or AP012330_1_1635.

dTDP-alpha-D-mycaminose biosynthesis
- Glucose-1-phosphate + TTP <-> PPi + dTDPglucose in the cytosol. dTTP:alpha-D-glucose-1-phosphate thymidylyltransferase (EC 2.7.7.24), encoded by AP012330_1_1637.
- dTDPglucose -> H2O + dTDP-4-oxo-6-deoxy-D-glucose in the cytosol. dTDPglucose 4,6-hydro-lyase (EC 4.2.1.46), encoded by AP012330_1_1625 or AP012330_1_1635.

dTDP-beta-L-4-epi-vancosamine biosynthesis
- Glucose-1-phosphate + TTP <-> PPi + dTDPglucose in the cytosol. dTTP:alpha-D-glucose-1-phosphate thymidylyltransferase (EC 2.7.7.24), encoded by AP012330_1_1637.
- dTDPglucose -> H2O + dTDP-4-oxo-6-deoxy-D-glucose in the cytosol. dTDPglucose 4,6-hydro-lyase (EC 4.2.1.46), encoded by AP012330_1_1625 or AP012330_1_1635.

dTDP-beta-L-digitoxose biosynthesis
- Glucose-1-phosphate + TTP <-> PPi + dTDPglucose in the cytosol. dTTP:alpha-D-glucose-1-phosphate thymidylyltransferase (EC 2.7.7.24), encoded by AP012330_1_1637.
- dTDPglucose -> H2O + dTDP-4-oxo-6-deoxy-D-glucose in the cytosol. dTDPglucose 4,6-hydro-lyase (EC 4.2.1.46), encoded by AP012330_1_1625 or AP012330_1_1635.

dTDP-D-ravidosamine and dTDP-4-acetyl-D-ravidosamine biosynthesis
- Glucose-1-phosphate + TTP <-> PPi + dTDPglucose in the cytosol. dTTP:alpha-D-glucose-1-phosphate thymidylyltransferase (EC 2.7.7.24), encoded by AP012330_1_1637.
- dTDPglucose -> H2O + dTDP-4-oxo-6-deoxy-D-glucose in the cytosol. dTDPglucose 4,6-hydro-lyase (EC 4.2.1.46), encoded by AP012330_1_1625 or AP012330_1_1635.

dTDP-L-daunosamine biosynthesis
- Glucose-1-phosphate + TTP <-> PPi + dTDPglucose in the cytosol. dTTP:alpha-D-glucose-1-phosphate thymidylyltransferase (EC 2.7.7.24), encoded by AP012330_1_1637.
- dTDPglucose -> H2O + dTDP-4-oxo-6-deoxy-D-glucose in the cytosol. dTDPglucose 4,6-hydro-lyase (EC 4.2.1.46), encoded by AP012330_1_1625 or AP012330_1_1635.

dTDP-sibirosamine biosynthesis
- Glucose-1-phosphate + TTP <-> PPi + dTDPglucose in the cytosol. dTTP:alpha-D-glucose-1-phosphate thymidylyltransferase (EC 2.7.7.24), encoded by AP012330_1_1637.
- dTDPglucose -> H2O + dTDP-4-oxo-6-deoxy-D-glucose in the cytosol. dTDPglucose 4,6-hydro-lyase (EC 4.2.1.46), encoded by AP012330_1_1625 or AP012330_1_1635.

glycerol degradation III
- H+ + NADH + Propanal <-> NAD + Optal in the cytosol. Propane-1,3-diol:NAD+ 1-oxidoreductase (EC 1.1.1.1), encoded by AP012330_1_324 or AP012330_1_418.
- NAD + 1,3-Propanediol <-> H+ + NADH + 3-Hydroxypropanal in the cytosol. propane-1,3-diol:NAD+ 1-oxidoreductase (EC 1.1.1.202), encoded by AP012330_1_418.

L-arabinose degradation V
- L-Arabinonate -> H2O + 2-Dehydro-3-deoxy-L-pentonate in the cytosol. L-Arabinonate hydro-lyase (EC 4.2.1.25), encoded by AP012330_1_585.

1,2-propanediol biosynthesis from lactate (engineered)
- NADP + 1,2-Propanediol <-> H+ + NADPH + Lactaldehyde in the cytosol. Propane-1,2-diol:NAD+ 1-oxidoreductase (EC 1.1.1.21), encoded by AP012330_1_1540 or AP012330_1_226 or AP012330_1_444.
- NADP + (2S)-propane-1,2-diol <-> H+ + NADPH + L-Lactaldehyde in the cytosol. Propane-1,2-diol:NAD+ 1-oxidoreductase (EC 1.1.1.21), encoded by AP012330_1_1540 or AP012330_1_226 or AP012330_1_444.

m-cresol degradation
- NAD + 2-phenylethanol <-> H+ + NADH + alpha-Tolualdehyde in the cytosol. Phenylethylalcohol:NAD+ oxidoreductase (EC 1.1.1.1), encoded by AP012330_1_324 or AP012330_1_418.
- NAD + Tyrosol <-> H+ + NADH + 4-Hydroxyphenylacetaldehyde in the cytosol. 4-Hydroxyphenylethanol:NAD+ oxidoreductase (EC 1.1.1.1), encoded by AP012330_1_324 or AP012330_1_418.

1,3-dimethylbenzene degradation to 3-methylbenzoate
- NAD + 2-phenylethanol <-> H+ + NADH + alpha-Tolualdehyde in the cytosol. Phenylethylalcohol:NAD+ oxidoreductase (EC 1.1.1.1), encoded by AP012330_1_324 or AP012330_1_418.
- NAD + Tyrosol <-> H+ + NADH + 4-Hydroxyphenylacetaldehyde in the cytosol. 4-Hydroxyphenylethanol:NAD+ oxidoreductase (EC 1.1.1.1), encoded by AP012330_1_324 or AP012330_1_418.

1,4-dimethylbenzene degradation to 4-methylbenzoate
- NAD + 2-phenylethanol <-> H+ + NADH + alpha-Tolualdehyde in the cytosol. Phenylethylalcohol:NAD+ oxidoreductase (EC 1.1.1.1), encoded by AP012330_1_324 or AP012330_1_418.
- NAD + Tyrosol <-> H+ + NADH + 4-Hydroxyphenylacetaldehyde in the cytosol. 4-Hydroxyphenylethanol:NAD+ oxidoreductase (EC 1.1.1.1), encoded by AP012330_1_324 or AP012330_1_418.

3-chlorotoluene degradation II
- NAD + 2-phenylethanol <-> H+ + NADH + alpha-Tolualdehyde in the cytosol. Phenylethylalcohol:NAD+ oxidoreductase (EC 1.1.1.1), encoded by AP012330_1_324 or AP012330_1_418.
- NAD + Tyrosol <-> H+ + NADH + 4-Hydroxyphenylacetaldehyde in the cytosol. 4-Hydroxyphenylethanol:NAD+ oxidoreductase (EC 1.1.1.1), encoded by AP012330_1_324 or AP012330_1_418.

toluene degradation to benzoate
- NAD + 2-phenylethanol <-> H+ + NADH + alpha-Tolualdehyde in the cytosol. Phenylethylalcohol:NAD+ oxidoreductase (EC 1.1.1.1), encoded by AP012330_1_324 or AP012330_1_418.
- NAD + Tyrosol <-> H+ + NADH + 4-Hydroxyphenylacetaldehyde in the cytosol. 4-Hydroxyphenylethanol:NAD+ oxidoreductase (EC 1.1.1.1), encoded by AP012330_1_324 or AP012330_1_418.

creatinine degradation II
- H2O + H+ + Creatinine -> NH3 + N-Methylhydantoin in the cytosol. Creatinine iminohydrolase (EC 3.5.4.1), encoded by AP012330_1_621.

D-arabinose degradation IV
- D-Arabinonate -> H2O + 2-Dehydro-3-deoxy-D-xylonate in the cytosol. D-Arabinonate hydro-lyase (EC 4.2.1.5), encoded by AP012330_1_258.

D-galactonate degradation
- D-Galactonate -> H2O + 2-Dehydro-3-deoxy-D-galactonate in the cytosol. D-Galactonate hydro-lyase (EC 4.2.1.140, 4.2.1.6), encoded by AP012330_1_585.

L-cysteine biosynthesis VII (from S-sulfo-L-cysteine)
- O-Acetyl-L-serine + H2S2O3 <-> H+ + Acetate + S-sulfocysteine in the cytosol. O3-Acetyl-L-serine acetate-lyase (adding hydrogen sulfide) (EC 2.5.1.47), encoded by AP012330_1_517.

thiamine diphosphate biosynthesis II (Bacillus)
- 4-Methyl-5--2-phosphoethyl-thiazole + 4-Amino-2-methyl-5-diphosphomethylpyrimidine -> PPi + Thiamine phosphate in the cytosol. 2-methyl-4-amino-5-hydroxymethylpyrimidine-diphosphate:4-methyl-5-(2-phosphoethyl)-thiazole 2-methyl-4-aminopyridine-5-methenyltransferase (EC 2.5.1.3), encoded by AP012330_1_863.
- H+ + 4-Amino-2-methyl-5-diphosphomethylpyrimidine + 2-(2-Carboxy-4-methylthiazol-5-yl)ethyl phosphate -> PPi + CO2 + Thiamine phosphate in the cytosol. thiamine-phosphate diphosphorylase (EC 2.5.1.3), encoded by AP012330_1_863.

thiamine diphosphate biosynthesis I (E. coli)
- 4-Methyl-5--2-phosphoethyl-thiazole + 4-Amino-2-methyl-5-diphosphomethylpyrimidine -> PPi + Thiamine phosphate in the cytosol. 2-methyl-4-amino-5-hydroxymethylpyrimidine-diphosphate:4-methyl-5-(2-phosphoethyl)-thiazole 2-methyl-4-aminopyridine-5-methenyltransferase (EC 2.5.1.3), encoded by AP012330_1_863.
- H+ + 4-Amino-2-methyl-5-diphosphomethylpyrimidine + 2-(2-Carboxy-4-methylthiazol-5-yl)ethyl phosphate -> PPi + CO2 + Thiamine phosphate in the cytosol. thiamine-phosphate diphosphorylase (EC 2.5.1.3), encoded by AP012330_1_863.

galactitol degradation
- ATP + D-Tagatose 6-phosphate -> H+ + ADP + D-Tagatose 1,6-biphosphate in the cytosol. ATP:D-tagatose-6-phosphate 1-phosphotransferase (EC 2.7.1.11), no gene assigned.

lactose and galactose degradation I
- ATP + D-Tagatose 6-phosphate -> H+ + ADP + D-Tagatose 1,6-biphosphate in the cytosol. ATP:D-tagatose-6-phosphate 1-phosphotransferase (EC 2.7.1.11), no gene assigned.

N-acetyl-D-galactosamine degradation
- ATP + D-Tagatose 6-phosphate -> H+ + ADP + D-Tagatose 1,6-biphosphate in the cytosol. ATP:D-tagatose-6-phosphate 1-phosphotransferase (EC 2.7.1.11), no gene assigned.

D-galactosamine and N-acetyl-D-galactosamine degradation
- ATP + D-Tagatose 6-phosphate -> H+ + ADP + D-Tagatose 1,6-biphosphate in the cytosol. ATP:D-tagatose-6-phosphate 1-phosphotransferase (EC 2.7.1.11), no gene assigned.

fructose degradation
- ATP + D-Tagatose 6-phosphate -> H+ + ADP + D-Tagatose 1,6-biphosphate in the cytosol. ATP:D-tagatose-6-phosphate 1-phosphotransferase (EC 2.7.1.11), no gene assigned.

D-arabinose degradation I
- ATP + L-Fuculose -> H+ + ADP + L-Fuculose1-phosphate in the cytosol. ATP:L-fuculose 1-phosphotransferase (EC 2.7.1.51), encoded by AP012330_1_1553.

fucose degradation
- ATP + L-Fuculose -> H+ + ADP + L-Fuculose1-phosphate in the cytosol. ATP:L-fuculose 1-phosphotransferase (EC 2.7.1.51), encoded by AP012330_1_1553.

4-nitrotoluene degradation I
- H2O + NAD + Protocatechuatealdehyde <-> 2 H+ + NADH + Homoprotocatechuate in the cytosol. 3,4-Dihydroxyphenylacetaldehyde:NAD+ oxidoreductase (EC 1.2.1.3), encoded by AP012330_1_324.

p-cymene degradation to p-cumate
- H2O + NAD + Protocatechuatealdehyde <-> 2 H+ + NADH + Homoprotocatechuate in the cytosol. 3,4-Dihydroxyphenylacetaldehyde:NAD+ oxidoreductase (EC 1.2.1.3), encoded by AP012330_1_324.

(-)-dehydrodiconiferyl alcohol degradation
- H2O + NAD + Protocatechuatealdehyde <-> 2 H+ + NADH + Homoprotocatechuate in the cytosol. 3,4-Dihydroxyphenylacetaldehyde:NAD+ oxidoreductase (EC 1.2.1.3), encoded by AP012330_1_324.

tetrahydromethanopterin biosynthesis
- Dihydroneopterin -> Glycolaldehyde + 6-hydroxymethyl dihydropterin in the cytosol. 2-amino-4-hydroxy-6-(D-erythro-1,2,3-trihydroxypropyl)-7,8-dihydropteridine glycolaldehyde-lyase (EC 4.1.2.25), no gene assigned.

6-hydroxymethyl-dihydropterin diphosphate biosynthesis III (Chlamydia)
- Dihydroneopterin -> Glycolaldehyde + 6-hydroxymethyl dihydropterin in the cytosol. 2-amino-4-hydroxy-6-(D-erythro-1,2,3-trihydroxypropyl)-7,8-dihydropteridine glycolaldehyde-lyase (EC 4.1.2.25), no gene assigned.

eumelanin biosynthesis
- L-Dopachrome -> DHICA in the cytosol. L-Dopachrome delta7-delta2-isomerase (EC 5.3.3.12), encoded by AP012330_1_172.

L-fucose degradation II
- L-Fuconate -> H2O + 2-Dehydro-3-deoxy-L-fuconate in the cytosol. L-Fuconate hydro-lyase (EC 4.2.1.68), encoded by AP012330_1_1761.

PWY-8444
- L-Fuconate -> H2O + 2-Dehydro-3-deoxy-L-fuconate in the cytosol. L-Fuconate hydro-lyase (EC 4.2.1.68), encoded by AP012330_1_1761.

anthranilate degradation II (aerobic)
- 2 H+ + 2 NADH + O2 + Anthranilyl-CoA -> H2O + 2 NAD + 2-Amino-5-oxo-cyclohex-1-enecarboxy-CoA in the cytosol. anthranilyl-CoA,NADH:oxygen oxidoreductase (de-aromatizing) (EC 1.14.13.40), encoded by AP012330_1_1451.
- 2 H+ + 2 NADPH + O2 + Anthranilyl-CoA -> H2O + 2 NADP + 2-Amino-5-oxo-cyclohex-1-enecarboxy-CoA in the cytosol. anthranilyl-CoA,NADH:oxygen oxidoreductase (de-aromatizing) (EC 1.14.13.40), encoded by AP012330_1_1451.

L-arginine degradation II (AST pathway)
- 2-Oxoglutarate + N2-Succinyl-L-ornithine <-> L-Glutamate + N-Succinyl-L-glutamate 5-semialdehyde in the cytosol. N2-succinyl-L-ornithine:2-oxoglutarate 5-aminotransferase (EC 2.6.1.81), encoded by AP012330_1_1035.

2-methylcitrate cycle II
- Methylisocitrate <-> H2O + cis-2-Methylaconitate in the cytosol. (2S,3R)-3-Hydroxybutane-1,2,3-tricarboxylate hydro-lyase (EC 4.2.1.99), encoded by AP012330_1_1212.

2-methylcitrate cycle I
- Methylisocitrate <-> H2O + cis-2-Methylaconitate in the cytosol. (2S,3R)-3-Hydroxybutane-1,2,3-tricarboxylate hydro-lyase (EC 4.2.1.99), encoded by AP012330_1_1212.

lactose degradation II
- H2O + 3-Ketolactose -> beta-D-Glucose + 3-Keto-beta-D-galactose in the cytosol. 3-Ketolactose galactohydrolase (EC 3.2.1.23), encoded by AP012330_1_1380 or AP012330_1_1543 or AP012330_1_1681 or AP012330_1_1729 or AP012330_1_1755 or AP012330_1_503.

1,2-dichloroethane degradation
- H2O + NAD + 2-Chloroethanal <-> 2 H+ + NADH + Chloroacetic acid in the cytosol. Chloroacetaldehyde:NAD+ oxidoreductase (EC 1.2.1.3), encoded by AP012330_1_324.

PYR-TO-BUT-NADPH
- 2 H+ + NADPH + Acetoacetyl-CoA -> NADP + 3-Hydroxybutanoyl-CoA in the cytosol. (S)-3-Hydroxybutanoyl-CoA:NADP+ oxidoreductase (EC 1.1.1.36), encoded by AP012330_1_1007.

benzoyl-CoA degradation III (anaerobic)
- NAD + 2-Hydroxycyclohexane-1-carboxyl-CoA <-> H+ + NADH + 2-Oxocyclohexane-1-carbonyl-CoA in the cytosol. rxn03864 (EC 1.1.1.-), encoded by AP012330_1_1760.

di-trans,poly-cis-undecaprenyl phosphate biosynthesis
- H2O + Bactoprenyl diphosphate -> Phosphate + 2 H+ + Undecaprenylphosphate in the cytosol. Undecaprenyl-diphosphate phosphohydrolase (EC 3.6.1.27), encoded by AP012330_1_942.

pyridoxal 5'-phosphate biosynthesis II
- L-Glutamine + Glyceraldehyde3-phosphate + D-Ribulose5-phosphate -> 3 H2O + Phosphate + H+ + L-Glutamate + Pyridoxal phosphate in the cytosol. Pyridoxal 5-phosphate synthase (EC 4.3.3.6), encoded by AP012330_1_1547 and AP012330_1_1548.

mupirocin biosynthesis
- Malonyl-CoA + ACP -> CoA + Malonyl-acyl-carrierprotein- in the cytosol. Malonyl-CoA:[acyl-carrier-protein] S-malonyltransferase (EC 2.3.1.85, 2.3.1.86), encoded by AP012330_1_1550 or AP012330_1_258 or AP012330_1_813 or AP012330_1_875 or AP012330_1_995.
- Acetyl-CoA + dTDP-4-amino-4,6-dideoxy-D-galactose -> H+ + CoA + dTDP-4-acetamido-4,6-dideoxy-D-galactose in the cytosol. dTDP-4-amino-4,6-dideoxy-D-glucose acetyltransferase (EC 4.6.1.12), no gene assigned.

bryostatin biosynthesis
- Malonyl-CoA + ACP -> CoA + Malonyl-acyl-carrierprotein- in the cytosol. Malonyl-CoA:[acyl-carrier-protein] S-malonyltransferase (EC 2.3.1.85, 2.3.1.86), encoded by AP012330_1_1550 or AP012330_1_258 or AP012330_1_813 or AP012330_1_875 or AP012330_1_995.

pederin biosynthesis
- Malonyl-CoA + ACP -> CoA + Malonyl-acyl-carrierprotein- in the cytosol. Malonyl-CoA:[acyl-carrier-protein] S-malonyltransferase (EC 2.3.1.85, 2.3.1.86), encoded by AP012330_1_1550 or AP012330_1_258 or AP012330_1_813 or AP012330_1_875 or AP012330_1_995.

PWY-8438
- Malonyl-CoA + ACP -> CoA + Malonyl-acyl-carrierprotein- in the cytosol. Malonyl-CoA:[acyl-carrier-protein] S-malonyltransferase (EC 2.3.1.85, 2.3.1.86), encoded by AP012330_1_1550 or AP012330_1_258 or AP012330_1_813 or AP012330_1_875 or AP012330_1_995.

glycerol degradation I
- Glycerol [cytosol] <-> Glycerol [extracellular space]. glycerol transport in/out via diffusion reversible, no gene assigned.

L-glutamate biosynthesis V
- 2 H+ + 2-Oxoglutarate + L-Glutamine + 2 Reducedferredoxin -> 2 L-Glutamate + 2 Oxidizedferredoxin in the cytosol. L-Glutamate:ferredoxin oxidoreductase (transaminating) (EC 1.4.7.1), encoded by AP012330_1_845.

photosynthesis light reactions
- H+ + NADP + 2 Reducedferredoxin -> NADPH + 2 Oxidizedferredoxin in the cytosol. Ferredoxin:NADP+ oxidoreductase (EC 1.18.1.2), encoded by AP012330_1_49.

NADPH to cytochrome c oxidase via plastocyanin
- H+ + NADP + 2 Reducedferredoxin -> NADPH + 2 Oxidizedferredoxin in the cytosol. Ferredoxin:NADP+ oxidoreductase (EC 1.18.1.2), encoded by AP012330_1_49.

acyl carrier protein metabolism
- CoA + apo-ACP <-> H+ + Adenosine 3-5-bisphosphate + ACP in the cytosol. CoA:apo-[acyl-carrier-protein] pantetheinephosphotransferase (EC 2.7.8.7), encoded by AP012330_1_259.

acyl carrier protein activation
- CoA + apo-ACP <-> H+ + Adenosine 3-5-bisphosphate + ACP in the cytosol. CoA:apo-[acyl-carrier-protein] pantetheinephosphotransferase (EC 2.7.8.7), encoded by AP012330_1_259.

petrobactin biosynthesis
- CoA + apo-ACP <-> H+ + Adenosine 3-5-bisphosphate + ACP in the cytosol. CoA:apo-[acyl-carrier-protein] pantetheinephosphotransferase (EC 2.7.8.7), encoded by AP012330_1_259.

very long chain fatty acid biosynthesis I
- NADP + (R)-3-Hydroxyacyl-CoA <-> H+ + NADPH + 3-Oxoacyl-CoA in the cytosol. (3R)-3-Hydroxyacyl-CoA:NADP+ oxidoreductase (EC 1.1.1.330), encoded by AP012330_1_1007 or AP012330_1_699.

L-selenocysteine biosynthesis I (bacteria)
- ATP + L-Serine + tRNA(Ser) <-> PPi + 2 H+ + AMP + L-Seryl-tRNA(Ser) in the cytosol. L-Serine:tRNA(Ser) ligase (AMP-forming) (EC 6.1.1.11), encoded by AP012330_1_373.

queuosine biosynthesis
- Base Q + tRNA guanine <-> H+ + Guanine + tRNA queuine in the cytosol. tRNA-guanine:queuine tRNA-ribosyltransferase (EC 2.4.2.29), encoded by AP012330_1_43.

queuosine biosynthesis II (queuine salvage)
- Base Q + tRNA guanine <-> H+ + Guanine + tRNA queuine in the cytosol. tRNA-guanine:queuine tRNA-ribosyltransferase (EC 2.4.2.29), encoded by AP012330_1_43.

queuosine biosynthesis III (queuosine salvage)
- Base Q + tRNA guanine <-> H+ + Guanine + tRNA queuine in the cytosol. tRNA-guanine:queuine tRNA-ribosyltransferase (EC 2.4.2.29), encoded by AP012330_1_43.

glyoxylate assimilation
- ATP + H2CO3 + Holo-[carboxylase] -> Phosphate + H+ + ADP + Carboxybiotin-carboxyl-carrier protein in the cytosol. biotin-carboxyl-carrier-protein:carbon-dioxide ligase (ADP-forming) (EC 6.3.4.14), encoded by AP012330_1_256.

biotin-carboxyl carrier protein assembly
- ATP + H2CO3 + Holo-[carboxylase] -> Phosphate + H+ + ADP + Carboxybiotin-carboxyl-carrier protein in the cytosol. biotin-carboxyl-carrier-protein:carbon-dioxide ligase (ADP-forming) (EC 6.3.4.14), encoded by AP012330_1_256.

tetrapyrrole biosynthesis I (from glutamate)
- ATP + L-Glutamate + tRNA-Glu -> PPi + H+ + AMP + L-Glutamyl-tRNA-Glu in the cytosol. L-Glutamate:tRNA(Glu) ligase (AMP-forming) (EC 6.1.1.17), encoded by AP012330_1_178.

4-amino-2-methyl-5-diphosphomethylpyrimidine biosynthesis
- H2O + NAD + AIR -> 4 H+ + NADH + 2 Formate + 4-Amino-5-phosphomethyl-2-methylpyrimidine in the cytosol. 4-amino-2-methyl-5-phosphomethylpyrimidine synthetase (EC 4.1.99.17), encoded by AP012330_1_863.
- S-Adenosyl-L-methionine + AIR -> 2 H+ + L-Methionine + Formate + 4-Amino-5-phosphomethyl-2-methylpyrimidine + CO + 5'-Deoxyadenosine in the cytosol. thiC (gene name) (EC 4.1.99.17), encoded by AP012330_1_863.

D-galactarate degradation I
- ATP + Glycerate -> H+ + ADP + 2-Phospho-D-glycerate in the cytosol. ATP:(R)-glycerate 2-phosphotransferase (EC 2.7.1.165), encoded by AP012330_1_1365.

D-glucarate degradation I
- ATP + Glycerate -> H+ + ADP + 2-Phospho-D-glycerate in the cytosol. ATP:(R)-glycerate 2-phosphotransferase (EC 2.7.1.165), encoded by AP012330_1_1365.

2-deoxy-D-ribose degradation II
- ATP + Glycerate -> H+ + ADP + 2-Phospho-D-glycerate in the cytosol. ATP:(R)-glycerate 2-phosphotransferase (EC 2.7.1.165), encoded by AP012330_1_1365.

2-O-alpha-mannosyl-D-glycerate degradation
- ATP + Glycerate -> H+ + ADP + 2-Phospho-D-glycerate in the cytosol. ATP:(R)-glycerate 2-phosphotransferase (EC 2.7.1.165), encoded by AP012330_1_1365.

L-arginine degradation VII (arginase 3 pathway)
- NAD + 6-Phospho-D-gluconate -> CO2 + NADH + D-Ribulose5-phosphate in the cytosol. rxn11040 (EC 1.1.1.44), encoded by AP012330_1_198 or AP012330_1_698.

L-ornithine degradation I (L-proline biosynthesis)
- NAD + 6-Phospho-D-gluconate -> CO2 + NADH + D-Ribulose5-phosphate in the cytosol. rxn11040 (EC 1.1.1.44), encoded by AP012330_1_198 or AP012330_1_698.

L-proline biosynthesis II (from arginine)
- NAD + 6-Phospho-D-gluconate -> CO2 + NADH + D-Ribulose5-phosphate in the cytosol. rxn11040 (EC 1.1.1.44), encoded by AP012330_1_198 or AP012330_1_698.

taurine biosynthesis II
- ATP + L-Cysteine + 4-phosphopantothenate -> PPi + 2 H+ + AMP + (R)-4'-Phosphopantothenoyl-L-cysteine in the cytosol. (R)-4'-Phosphopantothenate:L-cysteine ligase (EC 6.3.2.5), encoded by AP012330_1_511.

phenazine-1-carboxylate biosynthesis
- H2O + 2-amino-2-deoxyisochorismic acid -> H+ + Pyruvate + trans-2,3-dihydro-3-hydroxyanthranilic acid in the cytosol. phenazine-1-carboxylic acid synthesis, step 2 (EC 1.1.1.399), encoded by AP012330_1_1271.
- L-Glutamate + 2-Amino-2-deoxyisochorismate <-> H+ + L-Glutamine + Chorismate in the cytosol. (2S)-2-amino-4-deoxychorismate:L-glutamate aminotransferase (EC 2.6.1.86), encoded by AP012330_1_984.

validamycin biosynthesis
- H2O + 2-amino-2-deoxyisochorismic acid -> H+ + Pyruvate + trans-2,3-dihydro-3-hydroxyanthranilic acid in the cytosol. phenazine-1-carboxylic acid synthesis, step 2 (EC 1.1.1.399), encoded by AP012330_1_1271.

indolmycin biosynthesis
- H2O + 2-amino-2-deoxyisochorismic acid -> H+ + Pyruvate + trans-2,3-dihydro-3-hydroxyanthranilic acid in the cytosol. phenazine-1-carboxylic acid synthesis, step 2 (EC 1.1.1.399), encoded by AP012330_1_1271.

2-methylpropene degradation
- H2O + 2-amino-2-deoxyisochorismic acid -> H+ + Pyruvate + trans-2,3-dihydro-3-hydroxyanthranilic acid in the cytosol. phenazine-1-carboxylic acid synthesis, step 2 (EC 1.1.1.399), encoded by AP012330_1_1271.

methyl tert-butyl ether degradation
- H2O + 2-amino-2-deoxyisochorismic acid -> H+ + Pyruvate + trans-2,3-dihydro-3-hydroxyanthranilic acid in the cytosol. phenazine-1-carboxylic acid synthesis, step 2 (EC 1.1.1.399), encoded by AP012330_1_1271.

D-threitol degradation
- H2O + 2-amino-2-deoxyisochorismic acid -> H+ + Pyruvate + trans-2,3-dihydro-3-hydroxyanthranilic acid in the cytosol. phenazine-1-carboxylic acid synthesis, step 2 (EC 1.1.1.399), encoded by AP012330_1_1271.

L-threitol degradation
- H2O + 2-amino-2-deoxyisochorismic acid -> H+ + Pyruvate + trans-2,3-dihydro-3-hydroxyanthranilic acid in the cytosol. phenazine-1-carboxylic acid synthesis, step 2 (EC 1.1.1.399), encoded by AP012330_1_1271.

erythritol degradation II
- H2O + 2-amino-2-deoxyisochorismic acid -> H+ + Pyruvate + trans-2,3-dihydro-3-hydroxyanthranilic acid in the cytosol. phenazine-1-carboxylic acid synthesis, step 2 (EC 1.1.1.399), encoded by AP012330_1_1271.

erythritol degradation I
- H2O + 2-amino-2-deoxyisochorismic acid -> H+ + Pyruvate + trans-2,3-dihydro-3-hydroxyanthranilic acid in the cytosol. phenazine-1-carboxylic acid synthesis, step 2 (EC 1.1.1.399), encoded by AP012330_1_1271.

D-apionate degradation II (RLP decarboxylase)
- H2O + 2-amino-2-deoxyisochorismic acid -> H+ + Pyruvate + trans-2,3-dihydro-3-hydroxyanthranilic acid in the cytosol. phenazine-1-carboxylic acid synthesis, step 2 (EC 1.1.1.399), encoded by AP012330_1_1271.

D-apionate degradation I (xylose isomerase family decarboxylase)
- H2O + 2-amino-2-deoxyisochorismic acid -> H+ + Pyruvate + trans-2,3-dihydro-3-hydroxyanthranilic acid in the cytosol. phenazine-1-carboxylic acid synthesis, step 2 (EC 1.1.1.399), encoded by AP012330_1_1271.

diazepinomicin biosynthesis
- H2O + 2-amino-2-deoxyisochorismic acid -> H+ + Pyruvate + trans-2,3-dihydro-3-hydroxyanthranilic acid in the cytosol. phenazine-1-carboxylic acid synthesis, step 2 (EC 1.1.1.399), encoded by AP012330_1_1271.
- L-Glutamate + 2-Amino-2-deoxyisochorismate <-> H+ + L-Glutamine + Chorismate in the cytosol. (2S)-2-amino-4-deoxychorismate:L-glutamate aminotransferase (EC 2.6.1.86), encoded by AP012330_1_984.

L-ascorbate biosynthesis VI (engineered pathway)
- NADP + L-Sorbosonate <-> H+ + NADPH + 2,5-diketo-D-gluconate in the cytosol. 2-dehydro-L-idonate:NADP+ 5-oxidoreductase (EC 1.1.1.346), encoded by AP012330_1_1540.

dimethylsulfoniopropanoate biosynthesis III (algae and phytoplankton)
- L-Methionine + 2-Oxo acid <-> H+ + 4-methylthio 2-oxobutyrate + L-Amino acid in the cytosol. L-methionine:2-oxo-acid aminotransferase (EC 2.6.1.88), encoded by AP012330_1_539.

ethylene biosynthesis III (microbes)
- L-Methionine + 2-Oxo acid <-> H+ + 4-methylthio 2-oxobutyrate + L-Amino acid in the cytosol. L-methionine:2-oxo-acid aminotransferase (EC 2.6.1.88), encoded by AP012330_1_539.

molybdopterin biosynthesis
- L-Cysteine + a [ThiI sulfur-carrier protein]-L-cysteine -> L-Alanine + a ThiI persulfide in the cytosol. RXN-9787 (EC 2.8.1.7), encoded by AP012330_1_802.
- 2 Reducedferredoxin + a ThiI persulfide + Adenylated-ThiS-Proteins -> AMP + 2 Oxidizedferredoxin + a [ThiI sulfur-carrier protein]-L-cysteine + C-terminal Gly-NH-CH(2)-C(O)SH residue in the cytosol. RXN-9788 (EC 2.8.1.7), encoded by AP012330_1_802.

[2Fe-2S] iron-sulfur cluster biosynthesis
- L-Cysteine + a [ThiI sulfur-carrier protein]-L-cysteine -> L-Alanine + a ThiI persulfide in the cytosol. RXN-9787 (EC 2.8.1.7), encoded by AP012330_1_802.
- 2 Reducedferredoxin + a ThiI persulfide + Adenylated-ThiS-Proteins -> AMP + 2 Oxidizedferredoxin + a [ThiI sulfur-carrier protein]-L-cysteine + C-terminal Gly-NH-CH(2)-C(O)SH residue in the cytosol. RXN-9788 (EC 2.8.1.7), encoded by AP012330_1_802.

tRNA-uridine 2-thiolation and selenation (bacteria)
- L-Cysteine + a [ThiI sulfur-carrier protein]-L-cysteine -> L-Alanine + a ThiI persulfide in the cytosol. RXN-9787 (EC 2.8.1.7), encoded by AP012330_1_802.
- 2 Reducedferredoxin + a ThiI persulfide + Adenylated-ThiS-Proteins -> AMP + 2 Oxidizedferredoxin + a [ThiI sulfur-carrier protein]-L-cysteine + C-terminal Gly-NH-CH(2)-C(O)SH residue in the cytosol. RXN-9788 (EC 2.8.1.7), encoded by AP012330_1_802.

bis(guanylyl molybdopterin) cofactor sulfurylation
- L-Cysteine + a [ThiI sulfur-carrier protein]-L-cysteine -> L-Alanine + a ThiI persulfide in the cytosol. RXN-9787 (EC 2.8.1.7), encoded by AP012330_1_802.
- 2 Reducedferredoxin + a ThiI persulfide + Adenylated-ThiS-Proteins -> AMP + 2 Oxidizedferredoxin + a [ThiI sulfur-carrier protein]-L-cysteine + C-terminal Gly-NH-CH(2)-C(O)SH residue in the cytosol. RXN-9788 (EC 2.8.1.7), encoded by AP012330_1_802.

cytidylyl molybdenum cofactor sulfurylation
- L-Cysteine + a [ThiI sulfur-carrier protein]-L-cysteine -> L-Alanine + a ThiI persulfide in the cytosol. RXN-9787 (EC 2.8.1.7), encoded by AP012330_1_802.
- 2 Reducedferredoxin + a ThiI persulfide + Adenylated-ThiS-Proteins -> AMP + 2 Oxidizedferredoxin + a [ThiI sulfur-carrier protein]-L-cysteine + C-terminal Gly-NH-CH(2)-C(O)SH residue in the cytosol. RXN-9788 (EC 2.8.1.7), encoded by AP012330_1_802.

L-alanine biosynthesis III
- L-Cysteine + a [ThiI sulfur-carrier protein]-L-cysteine -> L-Alanine + a ThiI persulfide in the cytosol. RXN-9787 (EC 2.8.1.7), encoded by AP012330_1_802.
- 2 Reducedferredoxin + a ThiI persulfide + Adenylated-ThiS-Proteins -> AMP + 2 Oxidizedferredoxin + a [ThiI sulfur-carrier protein]-L-cysteine + C-terminal Gly-NH-CH(2)-C(O)SH residue in the cytosol. RXN-9788 (EC 2.8.1.7), encoded by AP012330_1_802.

5,6-dimethylbenzimidazole biosynthesis II (anaerobic)
- NADH + S-Adenosyl-L-methionine + AIR -> Phosphate + H+ + NAD + NH3 + L-Methionine + Formate + 5'-Deoxyadenosine + 5-hydroxybenzimidazole in the cytosol. 5-hydroxybenzimidazole synthase (EC 4.1.99.23), encoded by AP012330_1_863.

PWY-8095
- NADH + S-Adenosyl-L-methionine + AIR -> Phosphate + H+ + NAD + NH3 + L-Methionine + Formate + 5'-Deoxyadenosine + 5-hydroxybenzimidazole in the cytosol. 5-hydroxybenzimidazole synthase (EC 4.1.99.23), encoded by AP012330_1_863.

PWY-8096
- NADH + S-Adenosyl-L-methionine + AIR -> Phosphate + H+ + NAD + NH3 + L-Methionine + Formate + 5'-Deoxyadenosine + 5-hydroxybenzimidazole in the cytosol. 5-hydroxybenzimidazole synthase (EC 4.1.99.23), encoded by AP012330_1_863.

PWY-8097
- NADH + S-Adenosyl-L-methionine + AIR -> Phosphate + H+ + NAD + NH3 + L-Methionine + Formate + 5'-Deoxyadenosine + 5-hydroxybenzimidazole in the cytosol. 5-hydroxybenzimidazole synthase (EC 4.1.99.23), encoded by AP012330_1_863.

PWY-8431
- H2O + 2-iminiopropanoate -> Pyruvate + NH3 in the cytosol. 2-iminopropanoate deaminase (EC 3.5.99.10), no gene assigned.

D-serine degradation
- H2O + 2-iminiopropanoate -> Pyruvate + NH3 in the cytosol. 2-iminopropanoate deaminase (EC 3.5.99.10), no gene assigned.

L-tryptophan degradation II (via pyruvate)
- H2O + 2-iminiopropanoate -> Pyruvate + NH3 in the cytosol. 2-iminopropanoate deaminase (EC 3.5.99.10), no gene assigned.

sulfoquinovose degradation I
- 6-deoxy-6-sulfo-D-glucopyranose <-> 6-deoxy-6-sulfo-D-fructofuranose in the cytosol. sulfoquinovose isomerase (EC 5.3.1.31), encoded by AP012330_1_1257.

sulfoquinovose degradation III
- 6-deoxy-6-sulfo-D-glucopyranose <-> 6-deoxy-6-sulfo-D-fructofuranose in the cytosol. sulfoquinovose isomerase (EC 5.3.1.31), encoded by AP012330_1_1257.

sulfoquinovose degradation V
- 6-deoxy-6-sulfo-D-glucopyranose <-> 6-deoxy-6-sulfo-D-fructofuranose in the cytosol. sulfoquinovose isomerase (EC 5.3.1.31), encoded by AP012330_1_1257.

sulfoquinovose degradation VI
- 6-deoxy-6-sulfo-D-glucopyranose <-> 6-deoxy-6-sulfo-D-fructofuranose in the cytosol. sulfoquinovose isomerase (EC 5.3.1.31), encoded by AP012330_1_1257.

(1,4)-beta-D-xylan degradation
- 9 H2O + Xylan-b-1-4-e0 -> 10 Xylose in the extracellular space. Extracellular xylooligosaccharide degradation (EC 3.2.1.37), encoded by AP012330_1_1367 or AP012330_1_1372 or AP012330_1_305 or AP012330_1_439 or AP012330_1_460.

trehalose biosynthesis V
- H2O + Glycogen -> Maltose + Amylotriose in the extracellular space. debranching enzyme, glycogen α-1,6-glucanohydrolase (EC 3.2.1.68), encoded by AP012330_1_318 or AP012330_1_757.